A KEGG organism pathway
Organism: Dickeya lacustris (Prokaryotes > Bacteria > Enterobacteria > Dickeya)
Projected from a reference pathway through KEGG orthologs, so not all of it need apply to this organism.

[Reaction sequence 1]
(1) Sedoheptulose 7-phosphate <=> D-glycero-beta-D-manno-Heptose 7-phosphate (R05645, EC 5.3.1.28). Catalysed by D-sedoheptulose 7-phosphate isomerase: lpcA (O1Q98_15985).
(2) D-glycero-beta-D-manno-Heptose 7-phosphate => D-glycero-beta-D-manno-Heptose 1,7-bisphosphate. ATP + D-glycero-beta-D-manno-Heptose 7-phosphate <=> ADP + D-glycero-beta-D-manno-Heptose 1,7-bisphosphate (R05646, EC 2.7.1.167). Catalysed by D-beta-D-heptose 7-phosphate kinase / D-beta-D-heptose 1-phosphate adenosyltransferase: hldE (O1Q98_15500).
(3) D-glycero-beta-D-manno-Heptose 1,7-bisphosphate => D-glycero-beta-D-manno-Heptose 1-phosphate. D-glycero-beta-D-manno-Heptose 1,7-bisphosphate + H2O <=> D-glycero-beta-D-manno-Heptose 1-phosphate + Orthophosphate (R05647, EC 3.1.3.82). Catalysed by D-glycero-D-manno-heptose 1,7-bisphosphate phosphatase: gmhB (O1Q98_15750).
(4) D-glycero-beta-D-manno-Heptose 1-phosphate => ADP-D-glycero-beta-D-manno-heptose. ATP + D-glycero-beta-D-manno-Heptose 1-phosphate <=> Diphosphate + ADP-D-glycero-beta-D-manno-heptose (R05644, EC 2.7.7.70). Catalysed by D-beta-D-heptose 7-phosphate kinase / D-beta-D-heptose 1-phosphate adenosyltransferase: hldE.
(5) ADP-D-glycero-beta-D-manno-heptose <=> ADP-L-glycero-beta-D-manno-heptose (R05176, EC 5.1.3.20). Catalysed by ADP-L-glycero-D-manno-heptose 6-epimerase: rfaD (O1Q98_10580).

[Reaction sequence 2]
(1) D-Ribulose 5-phosphate => D-Arabinose 5-phosphate. D-Arabinose 5-phosphate <=> D-Ribulose 5-phosphate (R01530, EC 5.3.1.13). Catalysed by arabinose-5-phosphate isomerase: kdsD (O1Q98_09870).
(2) D-Arabinose 5-phosphate => 3-Deoxy-D-manno-octulosonate 8-phosphate. 3-Deoxy-D-manno-octulosonate 8-phosphate + Orthophosphate <=> Phosphoenolpyruvate + D-Arabinose 5-phosphate + H2O (R03254, EC 2.5.1.55). Catalysed by 2-dehydro-3-deoxyphosphooctonate aldolase (KDO 8-P synthase): kdsA (O1Q98_01540).
(3) 3-Deoxy-D-manno-octulosonate 8-phosphate => 3-Deoxy-D-manno-octulosonate. 3-Deoxy-D-manno-octulosonate 8-phosphate + H2O <=> 3-Deoxy-D-manno-octulosonate + Orthophosphate (R03350, EC 3.1.3.45). Catalysed by 3-deoxy-D-manno-octulosonate 8-phosphate phosphatase (KDO 8-P phosphatase): kdsC (O1Q98_09875).
(4) 3-Deoxy-D-manno-octulosonate => CMP-3-deoxy-D-manno-octulosonate. CTP + 3-Deoxy-D-manno-octulosonate <=> Diphosphate + CMP-3-deoxy-D-manno-octulosonate (R03351, EC 2.7.7.38). Catalysed by 3-deoxy-manno-octulosonate cytidylyltransferase (CMP-KDO synthetase): kdsB (O1Q98_00945).

[Reaction sequence 3]
(1) UDP-glucose => UDP-glucuronate. UDP-glucose + H2O + 2 NAD+ <=> UDP-glucuronate + 2 NADH + 2 H+ (R00286, EC 1.1.1.22). Catalysed by UDPglucose 6-dehydrogenase: O1Q98_18565.
(2) UDP-glucuronate => UDP-L-Ara4O. UDP-glucuronate + NAD+ <=> UDP-L-Ara4O + CO2 + NADH + H+ (R07658, EC 1.1.1.305). Catalysed by UDP-4-amino-4-deoxy-L-arabinose formyltransferase / UDP-glucuronic acid dehydrogenase (UDP-4-keto-hexauronic acid decarboxylating): arnA (O1Q98_11750).
(3) UDP-L-Ara4O => UDP-L-Ara4N. UDP-L-Ara4O + L-Glutamate <=> UDP-L-Ara4N + 2-Oxoglutarate (R07659, EC 2.6.1.87). Catalysed by UDP-4-amino-4-deoxy-L-arabinose-oxoglutarate aminotransferase: arnB (O1Q98_11740).
(4) UDP-L-Ara4N => UDP-L-Ara4FN. 10-Formyltetrahydrofolate + UDP-L-Ara4N <=> Tetrahydrofolate + UDP-L-Ara4FN (R07660, EC 2.1.2.13). Catalysed by UDP-4-amino-4-deoxy-L-arabinose formyltransferase / UDP-glucuronic acid dehydrogenase (UDP-4-keto-hexauronic acid decarboxylating): arnA.
(5) UDP-L-Ara4FN => Undecaprenyl phosphate alpha-L-Ara4FN. UDP-L-Ara4FN + di-trans,poly-cis-Undecaprenyl phosphate <=> Undecaprenyl phosphate alpha-L-Ara4FN + UDP (R07661, EC 2.4.2.53). Catalysed by undecaprenyl-phosphate 4-deoxy-4-formamido-L-arabinose transferase: arnC (O1Q98_11745).
(6) Undecaprenyl phosphate alpha-L-Ara4FN => Undecaprenyl phosphate alpha-L-Ara4N. Undecaprenyl phosphate alpha-L-Ara4FN + H2O <=> Undecaprenyl phosphate alpha-L-Ara4N + Formate (R07662, EC 3.5.1.-). Catalysed by undecaprenyl phosphate-alpha-L-ara4FN deformylase: arnD (O1Q98_11755).

[Reaction sequence 4]
(1) D-Glucose 1-phosphate => dTDP-glucose. dTTP + D-Glucose 1-phosphate <=> Diphosphate + dTDP-glucose (R02328, EC 2.7.7.24). Catalysed by glucose-1-phosphate thymidylyltransferase: rfbA (O1Q98_08180).
(2) dTDP-glucose => dTDP-4-oxo-6-deoxy-D-glucose. dTDP-glucose <=> dTDP-4-oxo-6-deoxy-D-glucose + H2O (R06513, EC 4.2.1.46). Catalysed by dTDP-glucose 4,6-dehydratase: rfbB (O1Q98_08185).
(3) dTDP-4-oxo-6-deoxy-D-glucose <=> dTDP-4-dehydro-beta-L-rhamnose (R06514, EC 5.1.3.13). Catalysed by dTDP-4-dehydrorhamnose 3,5-epimerase: rfbC (O1Q98_08170).
(4) dTDP-4-dehydro-beta-L-rhamnose => dTDP-L-rhamnose. dTDP-L-rhamnose + NADP+ <=> dTDP-4-dehydro-beta-L-rhamnose + NADPH + H+ (R02777, EC 1.1.1.133). Catalysed by dTDP-4-dehydrorhamnose reductase: rfbD (O1Q98_08175).

[Reaction sequence 5]
(1) D-Glucose 1-phosphate => dTDP-glucose. Reaction R02328 (rfbA), as in step 1 of reaction sequence 4.
(2) dTDP-glucose => dTDP-4-oxo-6-deoxy-D-glucose. Reaction R06513 (rfbB), as in step 2 of reaction sequence 4.
(3) dTDP-4-oxo-6-deoxy-D-glucose => dTDP-4-amino-4,6-dideoxy-D-galactose. dTDP-4-amino-4,6-dideoxy-D-galactose + 2-Oxoglutarate <=> dTDP-4-oxo-6-deoxy-D-glucose + L-Glutamate (R04438, EC 2.6.1.59). Catalysed by dTDP-4-amino-4,6-dideoxygalactose transaminase: rffA (O1Q98_12840).
(4) dTDP-4-amino-4,6-dideoxy-D-galactose => dTDP-4-acetamido-4,6-dideoxy-alpha-D-galactose. Acetyl-CoA + dTDP-4-amino-4,6-dideoxy-D-galactose <=> CoA + dTDP-4-acetamido-4,6-dideoxy-alpha-D-galactose (R10142, EC 2.3.1.210). Catalysed by dTDP-4-amino-4,6-dideoxy-D-galactose acyltransferase: rffC (O1Q98_12835).

[Reaction sequence 6]
(1) alpha-D-Glucose => alpha-D-Glucose 6-phosphate. ATP + alpha-D-Glucose <=> ADP + alpha-D-Glucose 6-phosphate (R01786, EC 2.7.1.2). Catalysed by glucokinase: glk (O1Q98_11985).
(2) alpha-D-Glucose 6-phosphate => D-Glucose 1-phosphate. D-Glucose 1-phosphate <=> alpha-D-Glucose 6-phosphate (R00959, EC 5.4.2.2). Catalysed by phosphoglucomutase: pgm (O1Q98_17910).
(3) D-Glucose 1-phosphate => UDP-glucose. UTP + D-Glucose 1-phosphate <=> Diphosphate + UDP-glucose (R00289, EC 2.7.7.9). Catalysed by UTP--glucose-1-phosphate uridylyltransferase: galU (O1Q98_02120), O1Q98_18570.

[Reaction sequence 7]
(1) UDP-N-acetyl-alpha-D-glucosamine => UDP-2-acetamido-4-dehydro-2,6-dideoxyglucose. UDP-N-acetyl-alpha-D-glucosamine <=> UDP-2-acetamido-4-dehydro-2,6-dideoxyglucose + H2O (R10266, EC 4.2.1.135). Catalysed by UDP-N-acetylglucosamine 4,6-dehydratase: O1Q98_08110.
(2) UDP-2-acetamido-4-dehydro-2,6-dideoxyglucose => UDP-2-acetamido-2,6-dideoxy-alpha-D-glucose. UDP-2-acetamido-4-dehydro-2,6-dideoxyglucose + NADPH + H+ <=> UDP-2-acetamido-2,6-dideoxy-alpha-D-glucose + NADP+ (R12556, EC 1.1.1.426). Catalysed by UDP-N-acetyl-alpha-D-quinovosamine dehydrogenase: O1Q98_08115. Alternatively: UDP-2-acetamido-4-dehydro-2,6-dideoxyglucose + NADH + H+ <=> UDP-2-acetamido-2,6-dideoxy-alpha-D-glucose + NAD+ (R12760, EC 1.1.1.426). Catalysed by UDP-N-acetyl-alpha-D-quinovosamine dehydrogenase: O1Q98_08115.

[Reaction sequence 8]
(1) alpha-D-Galactose => alpha-D-Galactose 1-phosphate. ATP + alpha-D-Galactose <=> ADP + alpha-D-Galactose 1-phosphate (R01092, EC 2.7.1.6). Catalysed by galactokinase: galK (O1Q98_18160).
(2) alpha-D-Galactose 1-phosphate => UDP-alpha-D-galactose. UDP-glucose + alpha-D-Galactose 1-phosphate <=> D-Glucose 1-phosphate + UDP-alpha-D-galactose (R00955, EC 2.7.7.12). Catalysed by UDPglucose--hexose-1-phosphate uridylyltransferase: galT (O1Q98_18165).

[Reaction sequence 9]
(1) UDP-N-acetyl-alpha-D-glucosamine <=> UDP-N-acetyl-D-mannosamine (R00420, EC 5.1.3.14). Catalysed by UDP-N-acetylglucosamine 2-epimerase (non-hydrolysing): wecB (O1Q98_12825).
(2) UDP-N-acetyl-D-mannosamine => UDP-N-acetyl-D-mannosaminouronate. UDP-N-acetyl-D-mannosamine + 2 NAD+ + H2O <=> UDP-N-acetyl-D-mannosaminouronate + 2 NADH + 2 H+ (R03317, EC 1.1.1.336). Catalysed by UDP-N-acetyl-D-mannosaminuronic acid dehydrogenase: wecC (O1Q98_12830).

[Reaction sequence 10 (genes listed for only part of it)]
(1) D-Fructose 6-phosphate => D-Glucosamine 6-phosphate. L-Glutamine + D-Fructose 6-phosphate <=> L-Glutamate + D-Glucosamine 6-phosphate (R00768, EC 2.6.1.16). Catalysed by glutamine---fructose-6-phosphate transaminase (isomerizing): glmS (O1Q98_11665).
(2) D-Glucosamine 6-phosphate => alpha-D-Glucosamine 1-phosphate. Reaction R02060. No gene is listed for this step.
(3) alpha-D-Glucosamine 1-phosphate => N-Acetyl-alpha-D-glucosamine 1-phosphate. Acetyl-CoA + alpha-D-Glucosamine 1-phosphate <=> CoA + N-Acetyl-alpha-D-glucosamine 1-phosphate (R05332, EC 2.3.1.157). Catalysed by bifunctional UDP-N-acetylglucosamine pyrophosphorylase / glucosamine-1-phosphate N-acetyltransferase: glmU (O1Q98_11660).
(4) N-Acetyl-alpha-D-glucosamine 1-phosphate => UDP-N-acetyl-alpha-D-glucosamine. UTP + N-Acetyl-alpha-D-glucosamine 1-phosphate <=> Diphosphate + UDP-N-acetyl-alpha-D-glucosamine (R00416, EC 2.7.7.23). Catalysed by bifunctional UDP-N-acetylglucosamine pyrophosphorylase / glucosamine-1-phosphate N-acetyltransferase: glmU.
(5) UDP-N-acetyl-alpha-D-glucosamine => UDP-N-acetyl-3-(1-carboxyvinyl)-D-glucosamine. Phosphoenolpyruvate + UDP-N-acetyl-alpha-D-glucosamine <=> UDP-N-acetyl-3-(1-carboxyvinyl)-D-glucosamine + Orthophosphate (R00660, EC 2.5.1.7). Catalysed by UDP-N-acetylglucosamine 1-carboxyvinyltransferase: murA (O1Q98_09830).
(6) UDP-N-acetyl-3-(1-carboxyvinyl)-D-glucosamine => UDP-N-acetylmuramate. UDP-N-acetylmuramate + NAD+ <=> UDP-N-acetyl-3-(1-carboxyvinyl)-D-glucosamine + NADH + H+ (R03191, EC 1.3.1.98). Catalysed by UDP-N-acetylmuramate dehydrogenase: murB (O1Q98_10365). Alternatively: UDP-N-acetylmuramate + NADP+ <=> UDP-N-acetyl-3-(1-carboxyvinyl)-D-glucosamine + NADPH + H+ (R03192, EC 1.3.1.98). Catalysed by UDP-N-acetylmuramate dehydrogenase: murB.

[Reaction sequence 11 (genes listed for only part of it)]
(1) Sedoheptulose 7-phosphate <=> D-glycero-alpha-D-manno-Heptose 7-phosphate (R09769, EC 5.3.1.28). Catalysed by D-sedoheptulose 7-phosphate isomerase: lpcA.
(2) D-glycero-alpha-D-manno-Heptose 7-phosphate => D-glycero-alpha-D-manno-Heptose 1,7-bisphosphate. Reaction R09770. No gene is listed for this step.
(3) D-glycero-alpha-D-manno-Heptose 1,7-bisphosphate => D-glycero-alpha-D-manno-Heptose 1-phosphate. D-glycero-alpha-D-manno-Heptose 1,7-bisphosphate + H2O <=> D-glycero-alpha-D-manno-Heptose 1-phosphate + Orthophosphate (R09771, EC 3.1.3.83). Catalysed by D-glycero-D-manno-heptose 1,7-bisphosphate phosphatase: gmhB.
(4) D-glycero-alpha-D-manno-Heptose 1-phosphate => GDP-D-glycero-alpha-D-manno-heptose. Reaction R09772. No gene is listed for this step.

[Further reactions]
  D-Fructose 6-phosphate <=> D-Mannose 6-phosphate. D-Mannose 6-phosphate <=> D-Fructose 6-phosphate (R00772, EC 5.3.1.8). Catalysed by mannose-6-phosphate isomerase: manA (O1Q98_01840).
  1,6-Anhydro-N-acetyl-beta-muramate => N-Acetylmuramic acid 6-phosphate. ATP + 1,6-Anhydro-N-acetyl-beta-muramate + H2O <=> ADP + N-Acetylmuramic acid 6-phosphate (R12755, EC 2.7.1.170). Catalysed by anhydro-N-acetylmuramic acid kinase: anmK (O1Q98_03870).
  UDP-glucose <=> UDP-alpha-D-galactose (R00291, EC 5.1.3.2). Catalysed by UDP-glucose 4-epimerase: galE (O1Q98_18170).
  D-Glucose 1-phosphate => ADP-glucose. ATP + D-Glucose 1-phosphate <=> Diphosphate + ADP-glucose (R00948, EC 2.7.7.27). Catalysed by glucose-1-phosphate adenylyltransferase: glgC (O1Q98_13145).
  alpha-D-Glucose 6-phosphate <=> D-Fructose 6-phosphate (R13199, EC 5.3.1.9). Catalysed by glucose-6-phosphate isomerase: pgi (O1Q98_13890).
  D-Fructose => D-Fructose 6-phosphate. ATP + D-Fructose <=> ADP + D-Fructose 6-phosphate (R00760, EC 2.7.1.4). Catalysed by fructokinase: O1Q98_09585, mak (O1Q98_16975).

Name of this pathway: Biosynthesis of nucleotide sugars - Dickeya lacustris
KEGG pathway dlc01250
Class: Pathway map

[Modules complete in this genome]
  CMP-KDO biosynthesis, ribulose-5P => CMP-KDO (M00063)
  ADP-LDmanHep biosynthesis, sedoheptulose-7P => ADP-LDmanHep (M00064)
  UDP-Glc biosynthesis, Glc => UDP-Glc (M00549)
  Und-P-alpha-L-Ara4N biosynthesis, UDP-Glc => UDP-L-Ara4FN => Und-P-alpha-L-Ara4N (M00761)
  UDP-Gal biosynthesis, Gal => UDP-Gal (M00554)
  dTDP-L-Rha biosynthesis, Glc-1P => dTDP-L-Rha (M00793)
  UDP-QuiNAc biosynthesis, UDP-GlcNAc => UDP-QuiNAc (M01009)
  UDP-ManNAcA biosynthesis, UDP-GlcNAc => UDP-ManNAcA (M01014)
  dTDP-D-Fuc4NAc biosynthesis, Glc-1P => dTDP-D-Fuc4NAc (M01025)
